AGORA 1.03 Bacteroides nordii CL02T12C05: Plant polysaccharide degradation
Organism: Bacteroides nordii CL02T12C05
6 reactions and 9 genes.

reaction | equation | compartment | EC | gene rule | PMID
MANA4: Alpha-galactosidase (EC 3.2.1.22) | Water + mannotriose (beta-1,4) <-> D-Galactose + Melibiose | cytosol | - | g.28918.CDS.4439 or g.28918.CDS.3359 or g.28918.CDS.2188 or g.28918.CDS.3049 or g.28918.CDS.1191 | -
STYSGH: a-galactosidase (stachyose) | Water + Stachyose <-> D-Galactose + Raffinose | cytosol | - | g.28918.CDS.1191 or g.28918.CDS.4439 or g.28918.CDS.3359 or g.28918.CDS.2188 or g.28918.CDS.3049 | -
RAFGH: Raffinose galactohydrolase | Water + Raffinose -> D-Galactose + Sucrose | cytosol | 3.2.1, 3.2.1.22 | g.28918.CDS.2188 or g.28918.CDS.3049 or g.28918.CDS.3359 or g.28918.CDS.4439 or g.28918.CDS.1191 | -
SUCR: sucrose hydrolyzing enzyme | Water + Sucrose -> D-Fructose + D-glucose | cytosol | 2.4.1.10, 2.4.1.4, 2.4.1.9 | g.28918.CDS.470 or (g.28918.CDS.2006 or g.28918.CDS.2337) | -
RAFH: raffinose hydrolyzing enzyme | Water + Raffinose -> D-Fructose + Melibiose | cytosol | 3.2.1.26 | g.28918.CDS.3015 | -
GALS3: a-galactosidase (melibiose) | Water + Melibiose -> D-Galactose + D-glucose | cytosol | 3.2.1.22 | g.28918.CDS.1191 or g.28918.CDS.2188 or g.28918.CDS.3359 or g.28918.CDS.3049 or g.28918.CDS.4439 | -

Genes: g.28918.CDS.1191, g.28918.CDS.2188, g.28918.CDS.3359, g.28918.CDS.3049, g.28918.CDS.4439, g.28918.CDS.3015, g.28918.CDS.470, g.28918.CDS.2006, g.28918.CDS.2337